One subsystem of Manihot_esculenta_SEED_model (dengxiao01/model_contorl), a genome-scale metabolic model of Manihot esculenta: 9 reactions and 12 genes.
The model file names no subsystems; reactions are grouped by the subsystem or pathway that their identifiers have in BiGG, VMH, KEGG or MetaCyc, so a group may be only a fragment of its pathway.

- ATP + Dephospho-CoA -> ADP + CoA + H+ in the peroxisome_0. ATP:dephospho-CoA 3'-phosphotransferase (EC 2.7.1.24), encoded by cassava4.1_015320m or cassava4.1_033631m.
- H2O + 3-Methyl-2-oxobutanoate + 5-10-Methylenetetrahydrofolate <-> Tetrahydrofolate + 2-Dehydropantoate in the cytosol_0. 5 10 Methylenetetrahydrofolate 3 methyl 2 oxobutanoate hydroxymethyltransferase (EC 2.1.2.11), encoded by cassava4.1_010608m.
- NADP + Pantoate <-> NADPH + H+ + 2-Dehydropantoate in the cytosol_0. Pantoate NADP plus 2 oxidoreductase (EC 1.1.1.169), encoded by unknown gene.
- H2O + 3-Methyl-2-oxobutanoate + 5-10-Methylenetetrahydrofolate <-> Tetrahydrofolate + 2-Dehydropantoate in the mitochondria_0. 5 10 Methylenetetrahydrofolate 3 methyl 2 oxobutanoate hydroxymethyltransferase m0 (EC 2.1.2.11), encoded by cassava4.1_010608m.
- ATP + PAN -> ADP + H+ + 4-phosphopantothenate in the cytosol_0. ATP:pantothenate 4'-phosphotransferase (EC 2.7.1.33), encoded by cassava4.1_001324m or cassava4.1_033905m or cassava4.1_001294m.
- CTP + L-Cysteine + 4-phosphopantothenate -> PPi + CMP + 2 H+ + (R)-4'-Phosphopantothenoyl-L-cysteine in the cytosol_0. 4 Phosphopantothenate L cysteine ligase (EC 6.3.2.5), encoded by cassava4.1_011979m.
- H+ + (R)-4'-Phosphopantothenoyl-L-cysteine -> CO2 + Phosphopantetheine in the cytosol_0. N-[(R)-4'-Phosphopantothenoyl]-L-cysteine carboxy-lyase (EC 4.1.1.36), encoded by cassava4.1_031449m or cassava4.1_016121m or cassava4.1_032006m.
- ATP + Phosphopantetheine <-> PPi + Dephospho-CoA in the cytosol_0. ATP:pantetheine-4'-phosphate adenylyltransferase (EC 2.7.7.3), encoded by cassava4.1_017476m or cassava4.1_017944m.
- ATP + Dephospho-CoA -> ADP + CoA + H+ in the cytosol_0. ATP:dephospho-CoA 3'-phosphotransferase (EC 2.7.1.24), encoded by cassava4.1_015320m or cassava4.1_033631m.

Subsystem: Pantothenate and CoA biosynthesis